1391726.3 (emmamglass/Bacterial_Pathogens_GENRE_Database): Inositol phosphate metabolism
Organism: Helicobacter pylori 26695-1
3 reactions and 1 gene.
The model file names no subsystems; reactions are grouped by the subsystem or pathway that their identifiers have in BiGG, VMH, KEGG or MetaCyc, so a group may be only a fragment of its pathway.
The model names genes by KEGG entries, such as brz:CFK38_02575. These are probably homologs, not this organism's own genes.

1. D-Chiro-Inositol:Nad+ Oxidoreductase (rxn16798_c), EC 1.1.1.18, 1.1.1.369
   (+)-chiro-inositol + NAD <=> (2R,3R,4S,5S,6R)-2,3,4,5,6-pentahydroxycyclohexanone + NADH + H+  (cytosol)
   Genes: brz:CFK38_02575

2. CDPdiacylglycerol:myo-inositol 3-phosphatidyltransferase (rxn06046_c), EC 2.7.8.11
   L-Inositol + CDP-diacylglycerol <=> 1-Phosphatidyl-myo-inositol + CMP + H+  (cytosol)

3. 1-Phosphatidyl-D-myo-inositol inositolphosphohydrolase (rxn06362_c), EC 3.1.4.3, 4.6.1.13
   H2O + 1-Phosphatidyl-myo-inositol <=> H+ + Inositol 1-phosphate + 1,2-Diacyl-sn-glycerol  (cytosol)